# Novobiocin biosynthesis - Mycobacterium tuberculosis CCDC5079
KEGG pathway mte00401
Organism: Mycobacterium tuberculosis CCDC5079 (Prokaryotes > Bacteria > Actinomycetota > Mycobacterium)
The steps and any description are KEGG's general ones. This genome's genes are matched to them by orthology.
Class: Metabolism > Biosynthesis of other secondary metabolites

## Reactions
L-Tyrosine <=> 3-(4-Hydroxyphenyl)pyruvate. L-Tyrosine + 2-Oxoglutarate <=> 3-(4-Hydroxyphenyl)pyruvate + L-Glutamate (R00734, EC 2.6.1.9). Catalysed by histidinol-phosphate aminotransferase: CCDC5079_3500, CCDC5079_1477, CCDC5079_2068.
Prephenate => 3-(4-Hydroxyphenyl)pyruvate. Prephenate + NAD+ <=> 3-(4-Hydroxyphenyl)pyruvate + CO2 + NADH + H+ (R01728, EC 1.3.1.12). Catalysed by prephenate dehydrogenase: CCDC5079_3484.
